One subsystem of GCF_001423055 (apachecolab/GEM-Generation-Pipeline), a genome-scale metabolic model of an organism or community that the file does not name: 11 reactions and 16 genes.
The model file names no subsystems; reactions are grouped by the subsystem or pathway that their identifiers have in BiGG, VMH, KEGG or MetaCyc, so a group may be only a fragment of its pathway.

1. Aminomethyltransferase, EC 2.1.2.10
   5-Formyltetrahydrofolate + H+ -> H2O + 5,10-Methenyltetrahydrofolate  (cytosol)
   Genes: WP_055788472.1

2. Methenyltetrahydrofolate cyclohydrolase, EC 1.5.1.15, 3.5.4.9
   H2O + 5,10-Methenyltetrahydrofolate <-> 10-Formyltetrahydrofolate + H+  (cytosol)
   Genes: WP_055787573.1

3. Formyltetrahydrofolate deformylase, EC 3.5.1.10
   10-Formyltetrahydrofolate + H2O -> Formate + H+ + 5,6,7,8-Tetrahydrofolate  (cytosol)
   Genes: WP_082480998.1

4. Glycine Cleavage System, EC 1.4.4.2, 1.8.1.4, 2.1.2.10
   Glycine + NAD+ + 5,6,7,8-Tetrahydrofolate -> CO2 + 5,10-Methylenetetrahydrofolate + NADH + Ammonium  (cytosol)
   Genes: WP_055788472.1 or WP_055788475.1 or WP_055793694.1 or (WP_055788479.1 and WP_055793694.1)

5. Methylenetetrahydrofolate dehydrogenase (NADP), EC 1.5.1.5
   5,10-Methylenetetrahydrofolate + NADP+ <-> 5,10-Methenyltetrahydrofolate + NADPH  (cytosol)
   Genes: WP_055787573.1

6. Methylenetetrahydrofolate dehydrogenase  NAD, EC 1.5.1.15
   5,10-Methylenetetrahydrofolate + NAD+ -> 5,10-Methenyltetrahydrofolate + NADH  (cytosol)
   Genes: WP_055786074.1

7. 5 10 methylenetetrahydrofolatereductase  NADPH, EC 1.5.1.20
   2 H+ + 5,10-Methylenetetrahydrofolate + NADPH -> 5-Methyltetrahydrofolate + NADP+  (cytosol)
   Genes: WP_055791198.1

8. 5 formethyltetrahydrofolate cyclo ligase, EC 6.3.3.2
   5-Formyltetrahydrofolate + ATP -> ADP + 5,10-Methenyltetrahydrofolate + Phosphate  (cytosol)
   Genes: WP_055787897.1

9. Glycolaldehyde dehydrogenase, EC 1.2.1.21
   Glycolaldehyde + H2O + NAD+ -> Glycolate + 2 H+ + NADH  (cytosol)
   Genes: WP_055790089.1 or WP_055790108.1 or WP_082481176.1 or WP_082481609.1

10. 2-amino-4-hydroxy-6-hydroxymethyldihydropteridine diphosphokinase
   2 Amino 4 hydroxy 6 hydroxymethyl 7 8 dihydropteridine + ATP -> 2 Amino 4 hydroxy 6 hydroxymethyl 7 8 dihydropteridine diphosphate + AMP + H+  (cytosol)
   Genes: WP_082481149.1

11. Dihydropteroate synthase, EC 2.5.1.15
   2 Amino 4 hydroxy 6 hydroxymethyl 7 8 dihydropteridine diphosphate + 4-Aminobenzoate -> Dihydropteroate + Diphosphate  (cytosol)
   Genes: WP_055789830.1 or WP_055791698.1

Subsystem: Folate Metabolism